One subsystem of iAF1260_fromGAMS (auz107/DS_Lab), a genome-scale metabolic model of an organism or community that the file does not name: 6 reactions.
The model file names no subsystems; reactions are grouped by the subsystem or pathway that their identifiers have in BiGG, VMH, KEGG or MetaCyc, so a group may be only a fragment of its pathway.

1. glutamine synthetase, EC 6.3.1.2
   glu-L [periplasm] + Ammonium [periplasm] + ATP [cytosol] => H+ [periplasm] + Phosphate [periplasm] + ADP [cytosol] + gln-L [periplasm]

2. glutaminase, EC 1.4.1.13, 1.4.7.1, 3.5.1.2
   gln-L + H2O => Ammonium + glu-L  (periplasm)

3. Glutamate Decarboxylase, EC 4.1.1.15
   H+ + glu-L => 4-Aminobutanoate + CO2  (periplasm)

4. glutamate dehydrogenase (NADP), EC 1.4.1.13, 1.4.1.3, 1.4.1.4
   glu-L [periplasm] + H2O [periplasm] + NADP+ [cytosol] <=> NADPH [cytosol] + Ammonium [periplasm] + H+ [periplasm] + 2-Oxoglutarate [periplasm]

5. glutamate synthase (NADPH), EC 1.4.1.13
   NADPH [cytosol] + 2-Oxoglutarate [periplasm] + gln-L [periplasm] + H+ [periplasm] => 2 glu-L [periplasm] + NADP+ [cytosol]

6. glutaminase, EC 1.4.1.13, 1.4.7.1, 3.5.1.2
   H2O + gln-L => Ammonium + glu-L  (periplasm)

Subsystem: Glutamate metabolism